One subsystem of AGORA2 Acinetobacter baumannii OIFC137, a genome-scale metabolic model of Acinetobacter baumannii OIFC137, version 2.01: 23 reactions and 9 genes.

1. Aminodeoxyfutalosine deaminase
   6-Amino-6-deoxyfutalosine + H2O => Futalosinate + Ammonium  (cytosol)
   Genes: 903889.3.121.peg

2. Futalosine hydrolase
   Futalosinate + H2O => Dehypoxanthine futalosinate + Hypoxanthine  (cytosol)
   Genes: 903889.3.121.peg

3. Aminodeoxyfutalosine nucleosidase
   6-Amino-6-deoxyfutalosine + H2O => Adenine + Dehypoxanthine futalosinate + H+  (cytosol)
   Genes: 903889.3.121.peg

4. S-adenosylmethione:2-demthylmenaquinone methyltransferase (menaquinone 8)
   2-Demethylmenaquinone 8 + S-Adenosyl-L-methionine <=> S-Adenosyl-L-homocysteine + H+ + Menaquinone 8  (cytosol)
   Genes: 903889.3.3059.peg

5. 3-demethylubiquinone-9 3-o-methyltransferase, EC 2.1.1.64
   S-Adenosyl-L-methionine + 2-Octaprenyl-3-methyl-5-hydroxy-6-methoxy-1,4-benzoquinone <=> S-Adenosyl-L-homocysteine + Ubiquinone-8  (cytosol)
   Genes: 903889.3.2759_11.peg or 903889.3.2759_11.peg

6. Chorismate pyruvate lyase, EC 4.1.3.40
   chorismate => 4-hydroxybenzoate + Pyruvate  (cytosol)
   Genes: 903889.3.1441_1.peg

7. Hydroxybenzoate octaprenyltransferase, EC 2.5.1.39
   4-hydroxybenzoate + all-trans-Octaprenyl diphosphate => 3-Octaprenyl-4-hydroxybenzoate + Diphosphate  (cytosol)
   Genes: 903889.3.1440_4.peg

8. Octaprenyl-hydroxybenzoate decarboxylase, EC 4.1.1.-
   3-Octaprenyl-4-hydroxybenzoate + H+ => 2-Octaprenylphenol + CO2  (cytosol)
   Genes: 903889.3.3062_7.peg

9. R04987, EC 1.14.13.-
   2-Octaprenylphenol + H+ + NADPH + O2 => 2-Octaprenyl-6-hydroxyphenol + H2O + NADP+  (cytosol)
   Genes: 903889.3.18.peg

10. 2-octaprenyl-6-hydroxyphenol methylase, EC 2.1.1.222, 2.1.1.64
   2-Octaprenyl-6-hydroxyphenol + S-Adenosyl-L-methionine => 2-Octaprenyl-6-methoxyphenol + S-Adenosyl-L-homocysteine + H+  (cytosol)
   Genes: 903889.3.2759_11.peg or 903889.3.2759_11.peg

11. 2-octaprenyl-6-methoxyphenol hydroxylase, EC 1.14.13.-
   2-Octaprenyl-6-methoxyphenol + O2 => 2-Octaprenyl-6-methoxy-1,4-benzoquinone + H2O  (cytosol)
   Genes: 903889.3.17.peg

12. 2-octaprenyl-6-methoxyphenol hydroxylase (anaerobic), EC 1.14.13.-
   2-Octaprenyl-6-methoxyphenol + 2 ATP + 3 H2O + NAD+ => 2-Octaprenyl-6-methoxy-1,4-benzoquinol + 2 ADP + 3 H+ + NADH + 2 phosphate  (cytosol)

13. 2-Octaprenyl-6-methoxy-benzoquinol methylase, EC 2.1.1.201
   2-Octaprenyl-6-methoxy-1,4-benzoquinol + S-Adenosyl-L-methionine => 2-Octaprenyl-3-methyl-6-methoxy- 1,4-benzoquinol + S-Adenosyl-L-homocysteine + H+  (cytosol)

14. 2-Octaprenyl-3-methyl-6-methoxy-1,4-benzoquinol hydroxylase (anaerobic), EC 1.14.13.-
   2-Octaprenyl-3-methyl-6-methoxy- 1,4-benzoquinol + 2 ATP + 3 H2O + NAD+ => 2-Octaprenyl-3-methyl-5-hydroxy-6-methoxy-1,4-benzoquinol + 2 ADP + 3 H+ + NADH + 2 phosphate  (cytosol)

15. 3-Dimethylubiquinonol 3-methyltransferase, EC 2.1.1.64
   2-Octaprenyl-3-methyl-5-hydroxy-6-methoxy-1,4-benzoquinol + S-Adenosyl-L-methionine => S-Adenosyl-L-homocysteine + H+ + Ubiquinol-8  (cytosol)

16. 2-Octaprenylphenol hydroxylase (anaerobic)
   2-Octaprenylphenol + 2 ATP + 3 H2O + NAD+ => 2-Octaprenyl-6-hydroxyphenol + 2 ADP + 3 H+ + NADH + 2 phosphate  (cytosol)

17. 2 succinyl 6 hydroxy 2 4 cyclohexadiene 1 carboxylate synthase, EC 4.2.99.20, 2.2.1.9
   2-Oxoglutarate + H+ + Isochorismate <=> 2-Succinyl-6-hydroxy-2,4-cyclohexadiene-1-carboxylate + CO2 + Pyruvate  (cytosol)

18. O-succinylbenzoate-CoA synthase, EC 4.2.1.-
   2-Succinyl-6-hydroxy-2,4-cyclohexadiene-1-carboxylate => H2O + o-Succinylbenzoate  (cytosol)

19. o-succinylbenzoate-CoA ligase, EC 6.2.1.26
   ATP + CoA + o-Succinylbenzoate => AMP + Diphosphate + O-Succinylbenzoyl-CoA  (cytosol)

20. naphthoate synthase, EC 4.1.3.36
   O-Succinylbenzoyl-CoA => CoA + 1,4-Dihydroxy-2-naphthoate  (cytosol)

21. 1,4-dihydroxy-2-naphthoate octaprenyltransferase, EC 2.5.1.74
   1,4-Dihydroxy-2-naphthoate + H+ + all-trans-Octaprenyl diphosphate => 2-Demethylmenaquinol 8 + CO2 + Diphosphate  (cytosol)

22. S-adenosylmethione:2-demthylmenaquinole methyltransferase (menaquinone 8), EC 2.1.1.163
   2-Demethylmenaquinol 8 + S-Adenosyl-L-methionine => S-Adenosyl-L-homocysteine + H+ + Menaquinol 8  (cytosol)

23. isochorismate synthase, EC 5.4.99.6
   chorismate <=> Isochorismate  (cytosol)
   Genes: ACIN3137_RS12195

Genes: 903889.3.17.peg, 903889.3.121.peg, 903889.3.3059.peg, 903889.3.1441_1.peg, 903889.3.2759_11.peg, 903889.3.1440_4.peg, ACIN3137_RS12195, 903889.3.18.peg, 903889.3.3062_7.peg

Subsystem: Ubiquinone and other terpenoid-quinone biosynthesis